One subsystem of SRR9275336.asm1 (Gibbons-Lab/2021_microbiome_course_data), a genome-scale metabolic model of an organism or community that the file does not name: 204 reactions and 97 genes (part 2 of 2).
The model file names no subsystems; reactions are grouped by the subsystem or pathway that their identifiers have in BiGG, VMH, KEGG or MetaCyc, so a group may be only a fragment of its pathway.

106. Nitrate transport via ABC system (periplasm), EC 3.6.3.26
   ATP [cytosol] + H2O [cytosol] + Nitrate [periplasm] -> ADP [cytosol] + H+ [cytosol] + Nitrate [cytosol] + Phosphate [cytosol]
   Genes: k141_77_43
   Rhea 13181, 13182; MetaNetX MNXR101991

107. Ornithine transport via ABC system (periplasm), EC 3.6.3.21
   ATP [cytosol] + H2O [cytosol] + Ornithine [periplasm] -> ADP [cytosol] + H+ [cytosol] + Ornithine [cytosol] + Phosphate [cytosol]
   Genes: k141_66_53 or (k141_65_8 and k141_66_53) or (k141_65_8 and k141_65_9 and k141_66_53) or (k141_65_8 and k141_95_107 and k141_95_53 and k141_95_56)
   Rhea 29883, 29884; MetaNetX MNXR102222

108. Phosphatidate transport via ABC system (n-C12:0, periplasm)
   ATP [cytosol] + H2O [cytosol] + 1,2-didodecanoyl-sn-glycerol 3-phosphate [cytosol] -> ADP [cytosol] + H+ [cytosol] + 1,2-didodecanoyl-sn-glycerol 3-phosphate [periplasm] + Phosphate [cytosol]
   Genes: k141_79_74
   MetaNetX MNXR102304

109. Phosphatidate transport via ABC system (n-C14:0, periplasm)
   ATP [cytosol] + H2O [cytosol] + 1,2-ditetradecanoyl-sn-glycerol 3-phosphate [cytosol] -> ADP [cytosol] + H+ [cytosol] + 1,2-ditetradecanoyl-sn-glycerol 3-phosphate [periplasm] + Phosphate [cytosol]
   Genes: k141_79_74
   MetaNetX MNXR102305

110. Phosphatidate transport via ABC system (n-C14:1, periplasm)
   ATP [cytosol] + H2O [cytosol] + 1,2-ditetradec-7-enoyl-sn-glycerol 3-phosphate [cytosol] -> ADP [cytosol] + H+ [cytosol] + 1,2-ditetradec-7-enoyl-sn-glycerol 3-phosphate [periplasm] + Phosphate [cytosol]
   Genes: k141_79_74
   MetaNetX MNXR102306

111. Phosphatidate transport via ABC system (n-C16:0, periplasm)
   ATP [cytosol] + H2O [cytosol] + 1,2-dihexadecanoyl-sn-glycerol 3-phosphate [cytosol] -> ADP [cytosol] + H+ [cytosol] + 1,2-dihexadecanoyl-sn-glycerol 3-phosphate [periplasm] + Phosphate [cytosol]
   Genes: k141_79_74
   MetaNetX MNXR102307

112. Phosphatidate transport via ABC system (n-C16:1, periplasm)
   ATP [cytosol] + H2O [cytosol] + 1,2-dihexadec-9-enoyl-sn-glycerol 3-phosphate [cytosol] -> ADP [cytosol] + H+ [cytosol] + 1,2-dihexadec-9-enoyl-sn-glycerol 3-phosphate [periplasm] + Phosphate [cytosol]
   Genes: k141_79_74
   MetaNetX MNXR102308

113. Phosphatidate transport via ABC system (n-C18:0, periplasm)
   ATP [cytosol] + H2O [cytosol] + 1,2-dioctadecanoyl-sn-glycerol 3-phosphate [cytosol] -> ADP [cytosol] + H+ [cytosol] + 1,2-dioctadecanoyl-sn-glycerol 3-phosphate [periplasm] + Phosphate [cytosol]
   Genes: k141_79_74
   MetaNetX MNXR102309

114. Phosphatidate transport via ABC system (n-C18:1, periplasm)
   ATP [cytosol] + H2O [cytosol] + 1,2-dioctadec-11-enoyl-sn-glycerol 3-phosphate [cytosol] -> ADP [cytosol] + H+ [cytosol] + 1,2-dioctadec-11-enoyl-sn-glycerol 3-phosphate [periplasm] + Phosphate [cytosol]
   Genes: k141_79_74
   MetaNetX MNXR102310

115. Phosphatidylethanolamine transport via ABC system (n-C12:0, periplasm)
   ATP [cytosol] + H2O [cytosol] + Phosphatidylethanolamine (didodecanoyl, n-C12:0) [cytosol] -> ADP [cytosol] + H+ [cytosol] + Phosphatidylethanolamine (didodecanoyl, n-C12:0) [periplasm] + Phosphate [cytosol]
   Genes: k141_79_74
   MetaNetX MNXR102441

116. Phosphatidylethanolamine transport via ABC system (n-C14:0, periplasm)
   ATP [cytosol] + H2O [cytosol] + Phosphatidylethanolamine (ditetradecanoyl, n-C14:0) [cytosol] -> ADP [cytosol] + H+ [cytosol] + Phosphatidylethanolamine (ditetradecanoyl, n-C14:0) [periplasm] + Phosphate [cytosol]
   Genes: k141_79_74
   MetaNetX MNXR102442

117. Phosphatidylethanolamine transport via ABC system (n-C14:1, periplasm)
   ATP [cytosol] + H2O [cytosol] + Phosphatidylethanolamine (ditetradec-7-enoyl, n-C14:1) [cytosol] -> ADP [cytosol] + H+ [cytosol] + Phosphatidylethanolamine (ditetradec-7-enoyl, n-C14:1) [periplasm] + Phosphate [cytosol]
   Genes: k141_79_74
   MetaNetX MNXR102443

118. Phosphatidylethanolamine transport via ABC system (n-C16:0, periplasm)
   ATP [cytosol] + H2O [cytosol] + Phosphatidylethanolamine (dihexadecanoyl, n-C16:0) [cytosol] -> ADP [cytosol] + H+ [cytosol] + Phosphatidylethanolamine (dihexadecanoyl, n-C16:0) [periplasm] + Phosphate [cytosol]
   Genes: k141_79_74
   MetaNetX MNXR102444

119. Phosphatidylethanolamine transport via ABC system (n-C16:1, periplasm)
   ATP [cytosol] + H2O [cytosol] + Phosphatidylethanolamine (dihexadec-9enoyl, n-C16:1) [cytosol] -> ADP [cytosol] + H+ [cytosol] + Phosphatidylethanolamine (dihexadec-9enoyl, n-C16:1) [periplasm] + Phosphate [cytosol]
   Genes: k141_79_74
   MetaNetX MNXR102445

120. Phosphatidylethanolamine transport via ABC system (n-C18:0, periplasm)
   ATP [cytosol] + H2O [cytosol] + Phosphatidylethanolamine (dioctadecanoyl, n-C18:0) [cytosol] -> ADP [cytosol] + H+ [cytosol] + Phosphatidylethanolamine (dioctadecanoyl, n-C18:0) [periplasm] + Phosphate [cytosol]
   Genes: k141_79_74
   MetaNetX MNXR102450

121. Phosphatidylethanolamine transport via ABC system (n-C18:1, periplasm)
   ATP [cytosol] + H2O [cytosol] + Phosphatidylethanolamine (dioctadec-11-enoyl, n-C18:1) [cytosol] -> ADP [cytosol] + H+ [cytosol] + Phosphatidylethanolamine (dioctadec-11-enoyl, n-C18:1) [periplasm] + Phosphate [cytosol]
   Genes: k141_79_74
   MetaNetX MNXR102459

122. Phosphatidylglycerol transport via ABC system (n-C12:0, periplasm)
   ATP [cytosol] + H2O [cytosol] + Phosphatidylglycerol (didodecanoyl, n-C12:0) [cytosol] -> ADP [cytosol] + H+ [cytosol] + Phosphatidylglycerol (didodecanoyl, n-C12:0) [periplasm] + Phosphate [cytosol]
   Genes: k141_79_74
   MetaNetX MNXR102516

123. Phosphatidylglycerol transport via ABC system (n-C14:0, periplasm)
   ATP [cytosol] + H2O [cytosol] + Phosphatidylglycerol (ditetradecanoyl, n-C14:0) [cytosol] -> ADP [cytosol] + H+ [cytosol] + Phosphatidylglycerol (ditetradecanoyl, n-C14:0) [periplasm] + Phosphate [cytosol]
   Genes: k141_79_74
   MetaNetX MNXR102517

124. Phosphatidylglycerol transport via ABC system (n-C14:1, periplasm)
   ATP [cytosol] + H2O [cytosol] + Phosphatidylglycerol (ditetradec-7-enoyl, n-C14:1) [cytosol] -> ADP [cytosol] + H+ [cytosol] + Phosphatidylglycerol (ditetradec-7-enoyl, n-C14:1) [periplasm] + Phosphate [cytosol]
   Genes: k141_79_74
   MetaNetX MNXR102518

125. Phosphatidylglycerol transport via ABC system (n-C16:0, periplasm)
   ATP [cytosol] + H2O [cytosol] + Phosphatidylglycerol (dihexadecanoyl, n-C16:0) [cytosol] -> ADP [cytosol] + H+ [cytosol] + Phosphatidylglycerol (dihexadecanoyl, n-C16:0) [periplasm] + Phosphate [cytosol]
   Genes: k141_79_74
   MetaNetX MNXR102519

126. Phosphatidylglycerol transport via ABC system (n-C16:1, periplasm)
   ATP [cytosol] + H2O [cytosol] + Phosphatidylglycerol (dihexadec-9-enoyl, n-C16:1) [cytosol] -> ADP [cytosol] + H+ [cytosol] + Phosphatidylglycerol (dihexadec-9-enoyl, n-C16:1) [periplasm] + Phosphate [cytosol]
   Genes: k141_79_74
   MetaNetX MNXR102520

127. Phosphatidylglycerol transport via ABC system (n-C18:0, periplasm)
   ATP [cytosol] + H2O [cytosol] + Phosphatidylglycerol (dioctadecanoyl, n-C18:0) [cytosol] -> ADP [cytosol] + H+ [cytosol] + Phosphatidylglycerol (dioctadecanoyl, n-C18:0) [periplasm] + Phosphate [cytosol]
   Genes: k141_79_74
   MetaNetX MNXR102521

128. Phosphatidylglycerol transport via ABC system (n-C18:1, periplasm)
   ATP [cytosol] + H2O [cytosol] + Phosphatidylglycerol (dioctadec-11-enoyl, n-C18:1) [cytosol] -> ADP [cytosol] + H+ [cytosol] + Phosphatidylglycerol (dioctadec-11-enoyl, n-C18:1) [periplasm] + Phosphate [cytosol]
   Genes: k141_79_74
   MetaNetX MNXR102524

129. Phosphatidylglycerophosphate transport via ABC system (n-C12:0, periplasm)
   ATP [cytosol] + H2O [cytosol] + Phosphatidylglycerophosphate (didodecanoyl, n-C12:0) [cytosol] -> ADP [cytosol] + H+ [cytosol] + Phosphatidylglycerophosphate (didodecanoyl, n-C12:0) [periplasm] + Phosphate [cytosol]
   Genes: k141_79_74
   MetaNetX MNXR102550

130. Phosphatidylglycerophosphate transport via ABC system (n-C14:0, periplasm)
   ATP [cytosol] + H2O [cytosol] + Phosphatidylglycerophosphate (ditetradecanoyl, n-C14:0) [cytosol] -> ADP [cytosol] + H+ [cytosol] + Phosphatidylglycerophosphate (ditetradecanoyl, n-C14:0) [periplasm] + Phosphate [cytosol]
   Genes: k141_79_74
   MetaNetX MNXR102551

131. Phosphatidylglycerophosphate transport via ABC system (n-C14:1, periplasm)
   ATP [cytosol] + H2O [cytosol] + Phosphatidylglycerophosphate (ditetradec-7-enoyl, n-C14:1) [cytosol] -> ADP [cytosol] + H+ [cytosol] + Phosphatidylglycerophosphate (ditetradec-7-enoyl, n-C14:1) [periplasm] + Phosphate [cytosol]
   Genes: k141_79_74
   MetaNetX MNXR102552

132. Phosphatidylglycerophosphate transport via ABC system (n-C16:0, periplasm)
   ATP [cytosol] + H2O [cytosol] + Phosphatidylglycerophosphate (dihexadecanoyl, n-C16:0) [cytosol] -> ADP [cytosol] + H+ [cytosol] + Phosphatidylglycerophosphate (dihexadecanoyl, n-C16:0) [periplasm] + Phosphate [cytosol]
   Genes: k141_79_74
   MetaNetX MNXR102553

133. Phosphatidylglycerophosphate transport via ABC system (n-C16:1, periplasm)
   ATP [cytosol] + H2O [cytosol] + Phosphatidylglycerophosphate (dihexadec-9-enoyl, n-C16:1) [cytosol] -> ADP [cytosol] + H+ [cytosol] + Phosphatidylglycerophosphate (dihexadec-9-enoyl, n-C16:1) [periplasm] + Phosphate [cytosol]
   Genes: k141_79_74
   MetaNetX MNXR102554

134. Phosphatidylglycerophosphate transport via ABC system (n-C18:0, periplasm)
   ATP [cytosol] + H2O [cytosol] + Phosphatidylglycerophosphate (dioctadecanoyl, n-C18:0) [cytosol] -> ADP [cytosol] + H+ [cytosol] + Phosphatidylglycerophosphate (dioctadecanoyl, n-C18:0) [periplasm] + Phosphate [cytosol]
   Genes: k141_79_74
   MetaNetX MNXR102555

135. Phosphatidylglycerophosphate transport via ABC system (n-C18:1, periplasm)
   ATP [cytosol] + H2O [cytosol] + Phosphatidylglycerophosphate (dioctadec-11-enoyl, n-C18:1) [cytosol] -> ADP [cytosol] + H+ [cytosol] + Phosphatidylglycerophosphate (dioctadec-11-enoyl, n-C18:1) [periplasm] + Phosphate [cytosol]
   Genes: k141_79_74
   MetaNetX MNXR102558

136. L-phenylalanine reversible transport via proton symport (periplasm)
   H+ [periplasm] + L-Phenylalanine [periplasm] -> H+ [cytosol] + L-Phenylalanine [cytosol]
   Genes: k141_79_99
   Rhea 28923, 28924; MetaNetX MNXR102635

137. Na+/Propionate symporter (periplasm)
   Sodium [periplasm] + Propionate (n-C3:0) [periplasm] -> Sodium [cytosol] + Propionate (n-C3:0) [cytosol]
   Genes: k141_20_44
   MetaNetX MNXR103093

138. L-proline transport via ABC system (periplasm)
   ATP [cytosol] + H2O [cytosol] + L-Proline [periplasm] -> ADP [cytosol] + H+ [cytosol] + Phosphate [cytosol] + L-Proline [cytosol]
   Genes: k141_16_8 or k141_66_37 or (k141_95_108 and k141_95_110 and k141_95_55) or (k141_95_229 and k141_95_230 and k141_95_231 and k141_95_232)
   Rhea 29815, 29816; MetaNetX MNXR103210

139. L-proline reversible transport via proton symport (periplasm)
   H+ [periplasm] + L-Proline [periplasm] -> H+ [cytosol] + L-Proline [cytosol]
   Genes: k141_79_99 or k141_95_117
   Rhea 28963, 28964; MetaNetX MNXR103211

140. Na+/Proline-L symporter (periplasm)
   Sodium [periplasm] + L-Proline [periplasm] -> Sodium [cytosol] + L-Proline [cytosol]
   Genes: k141_20_44
   Rhea 28967, 28968; MetaNetX MNXR103197

141. Putrescine transport via ABC system (periplasm), EC 3.6.3.31
   ATP [cytosol] + H2O [cytosol] + Putrescine [periplasm] -> ADP [cytosol] + H+ [cytosol] + Phosphate [cytosol] + Putrescine [cytosol]
   Genes: k141_65_15 or k141_75_30 or k141_77_85 or k141_79_60 or (k141_77_85 and k141_94_1)
   Rhea 29995, 29996; MetaNetX MNXR103338

142. Putrescine transport in via proton symport
   H+ [periplasm] + Putrescine [periplasm] -> H+ [cytosol] + Putrescine [cytosol]
   Genes: k141_66_21
   Rhea 28891, 28892; MetaNetX MNXR103340

143. Quinate transport (periplasm)
   Quinate [periplasm] <-> Quinate [cytosol]
   Rhea 35195, 35196; MetaNetX MNXR103397

144. Quinateproton symport transport
   H+ [periplasm] + Quinate [periplasm] -> H+ [cytosol] + Quinate [cytosol]
   Genes: k141_49_98
   MetaNetX MNXR103399

145. R 3 Hydroxy acid transport diffusion C142   periplasm
   3 hydroxy 5Z 8Z tetradecedienic acid [periplasm] <-> 3 hydroxy 5Z 8Z tetradecedienic acid [cytosol]

146. D-ribose transport via ABC system (periplasm), EC 3.6.3.17
   ATP [cytosol] + H2O [cytosol] + D-Ribose [periplasm] -> ADP [cytosol] + H+ [cytosol] + Phosphate [cytosol] + D-Ribose [cytosol]
   Genes: k141_95_262 or (k141_95_262 and k141_95_94) or (k141_77_1 and k141_79_68 and k141_95_95) or (k141_95_262 and k141_95_95 and k141_95_97) or (k141_95_94 and k141_95_95 and k141_95_97) or (k141_95_95 and k141_95_96 and k141_95_97) or (k141_95_94 and k141_95_95 and k141_95_96 and k141_95_97)
   Rhea 29903, 29904; MetaNetX MNXR104034

147. Salmochelin S4 transport via ABC system periplasm
   ATP [cytosol] + H2O [cytosol] + Salmochelin-S4 [cytosol] -> ADP [cytosol] + H+ [cytosol] + Phosphate [cytosol] + Salmochelin-S4 [periplasm]
   Genes: k141_79_75
   MetaNetX MNXR104260

148. Shikimate transport in via proton symport (periplasm)
   H+ [periplasm] + Shikimate [periplasm] -> H+ [cytosol] + Shikimate [cytosol]
   Genes: k141_49_98
   Rhea 28971, 28972; MetaNetX MNXR104393

149. Sulfite transport via ABC system (periplasm)
   ATP [cytosol] + H2O [cytosol] + Sulfite [periplasm] -> ADP [cytosol] + H+ [cytosol] + Phosphate [cytosol] + Sulfite [cytosol]
   Genes: k141_77_85
   MetaNetX MNXR104458

150. Sucrose transport via PEP:Pyr  (periplasm)
   Phosphoenolpyruvate [cytosol] + Sucrose [periplasm] -> Pyruvate [cytosol] + Sucrose 6-phosphate [cytosol]
   Genes: k141_77_134 or k141_91_3
   MetaNetX MNXR104643

151. Trinitrotoluene transport via diffusion  periplasm to cytosol  irreversible
   2 4 6 Trinitrotoluene [periplasm] -> 2 4 6 Trinitrotoluene [cytosol]

152. Trehalose transport via PEP:Pyr PTS (periplasm), EC 2.7.1.69
   Phosphoenolpyruvate [cytosol] + Trehalose [periplasm] -> Pyruvate [cytosol] + Alpha,alpha'-Trehalose 6-phosphate [cytosol]
   Genes: k141_77_134
   MetaNetX MNXR104931

153. L-tryptophan reversible transport via proton symport (periplasm)
   H+ [periplasm] + L-Tryptophan [periplasm] -> H+ [cytosol] + L-Tryptophan [cytosol]
   Genes: k141_79_99
   Rhea 28879, 28880; MetaNetX MNXR104950

154. L-tyrosine reversible transport via proton symport (periplasm)
   H+ [periplasm] + L-Tyrosine [periplasm] -> H+ [cytosol] + L-Tyrosine [cytosol]
   Genes: k141_79_99
   Rhea 28875, 28876; MetaNetX MNXR105003

155. UHBZ1t LPAREN pp RPAREN
   4-Hydroxybenzoate [periplasm] + H+ [periplasm] -> 4-Hydroxybenzoate [cytosol] + H+ [cytosol]
   Genes: k141_52_119
   MetaNetX MNXR105109

156. Uric acid transporter
   H+ [periplasm] + Urate [periplasm] -> H+ [cytosol] + Urate [cytosol]
   Genes: k141_81_99

157. Uracil transport in via proton symport (periplasm)
   H+ [periplasm] + Uracil [periplasm] -> H+ [cytosol] + Uracil [cytosol]
   Genes: k141_74_59 or k141_81_99
   Rhea 29239, 29240; MetaNetX MNXR105148

158. Urea transport via facilitate diffusion (periplasm)
   Urea [periplasm] <-> Urea [cytosol]
   Genes: k141_77_133
   Rhea 32799, 32800; MetaNetX MNXR105156

159. Xanthine transport in via proton symport (periplasm)
   H+ [periplasm] + Xanthine [periplasm] -> H+ [cytosol] + Xanthine [cytosol]
   Genes: k141_74_59 or k141_81_99
   Rhea 29663, 29664; MetaNetX MNXR105227

160. Xanthine reversible transport (periplasm)
   Xanthine [periplasm] <-> Xanthine [cytosol]
   MetaNetX MNXR105226

161. D-xylose transport via ABC system (periplasm)
   ATP [cytosol] + H2O [cytosol] + D-Xylose [periplasm] -> ADP [cytosol] + H+ [cytosol] + Phosphate [cytosol] + D-Xylose [cytosol]
   Genes: (k141_95_261 and k141_95_262) or (k141_95_261 and k141_95_262 and k141_95_263)
   Rhea 29899, 29900; MetaNetX MNXR105268

162. D-xylose transport in via proton symport (periplasm)
   H+ [periplasm] + D-Xylose [periplasm] -> H+ [cytosol] + D-Xylose [cytosol]
   Genes: k141_77_4
   Rhea 28959, 28960; MetaNetX MNXR105271

163. Autoinducer-2 ABC transporter
   ATP [cytosol] + H2O [cytosol] + (2R,4S)-2-methyl-2,3,3,4-tetrahydroxytetrahydrofuran [periplasm] -> ADP [cytosol] + H+ [cytosol] + (2R,4S)-2-methyl-2,3,3,4-tetrahydroxytetrahydrofuran [cytosol] + Phosphate [cytosol]
   Genes: k141_86_28 and k141_95_94

164. Quorum signal AI-2 exporter
   (2R,4S)-2-methyl-2,3,3,4-tetrahydroxytetrahydrofuran [cytosol] -> (2R,4S)-2-methyl-2,3,3,4-tetrahydroxytetrahydrofuran [periplasm]

165. Arsenate reversible transport via symport (periplasm)
   Arsenate [periplasm] + H+ [periplasm] -> Arsenate [cytosol] + H+ [cytosol]
   Genes: k141_81_114
   MetaNetX MNXR96074

166. Arsenate transporter via sodium antiport (periplasm)
   Arsenate [cytosol] + Sodium [periplasm] -> Arsenate [periplasm] + Sodium [cytosol]
   Genes: k141_74_2
   MetaNetX MNXR96075

167. Choline transport via ABC system (periplasm)
   ATP [cytosol] + Choline [periplasm] + H2O [cytosol] -> ADP [cytosol] + Choline [cytosol] + H+ [cytosol] + Phosphate [cytosol]
   Genes: k141_86_32
   Rhea 38715, 38716; MetaNetX MNXR96691

168. Choline transport via proton antiport (periplasm)
   Choline [cytosol] + H+ [periplasm] -> Choline [periplasm] + H+ [cytosol]

169. D-carnitine transport via ABC system (periplasm)
   ATP [cytosol] + D-Carnitine [periplasm] + H2O [cytosol] -> ADP [cytosol] + D-Carnitine [cytosol] + H+ [cytosol] + Phosphate [cytosol]
   Genes: k141_16_8
   MetaNetX MNXR96902

170. L-carnitine/D-carnitine antiporter (periplasm)
   D-Carnitine [cytosol] + L-Carnitine [periplasm] -> D-Carnitine [periplasm] + L-Carnitine [cytosol]
   MetaNetX MNXR96909

171. D-carnitine outward transport (H+ antiport)
   D-Carnitine [periplasm] + H+ [periplasm] -> D-Carnitine [cytosol] + H+ [cytosol]
   Genes: k141_95_117
   MetaNetX MNXR96903

172. Chromate transport via ABC system (periplasm)
   ATP [cytosol] + Chromate [periplasm] + H2O [cytosol] -> ADP [cytosol] + Chromate [cytosol] + H+ [cytosol] + Phosphate [cytosol]
   Genes: k141_77_85
   MetaNetX MNXR96912

173. Chromate transport out via proton antiport (cytoplasm to periplasm)
   Chromate [cytosol] + H+ [periplasm] -> Chromate [periplasm] + H+ [cytosol]
   MetaNetX MNXR96913

174. L-cysteine export via ABC system (cytoplasm to periplasm), EC 3.6.3.21
   ATP [cytosol] + L-Cysteine [cytosol] + H2O [cytosol] -> ADP [cytosol] + L-Cysteine [periplasm] + H+ [cytosol] + Phosphate [cytosol]
   Genes: k141_77_6 or (k141_77_6 and k141_79_74) or (k141_77_6 and k141_95_175)
   Rhea 29783, 29784; MetaNetX MNXR97026

175. L-cysteine uptake via ABC system (periplasm), EC 3.6.3.21
   ATP [cytosol] + L-Cysteine [periplasm] + H2O [cytosol] -> ADP [cytosol] + L-Cysteine [cytosol] + H+ [cytosol] + Phosphate [cytosol]
   Genes: (k141_65_9 and k141_95_53 and k141_95_54) or (k141_95_53 and k141_95_54 and k141_95_56)
   Rhea 29783, 29784; MetaNetX MNXR97025

176. D-arabinose transport via ABC system (periplasm)
   D Arabinose [periplasm] + ATP [cytosol] + H2O [cytosol] -> ADP [cytosol] + D Arabinose [cytosol] + H+ [cytosol] + Phosphate [cytosol]
   Genes: k141_95_262 or k141_95_265
   MetaNetX MNXR95934

177. D-arabinose transport via proton antiport (periplasm)
   D Arabinose [cytosol] + H+ [periplasm] -> D Arabinose [periplasm] + H+ [cytosol]
   MetaNetX MNXR97149

178. D-arabinose transport via proton symport (periplasm)
   D Arabinose [periplasm] + H+ [periplasm] -> D Arabinose [cytosol] + H+ [cytosol]
   Genes: k141_91_2
   MetaNetX MNXR97148

179. Glycine betaine transport via ABC system (periplasm)
   ATP [cytosol] + Glycine betaine [periplasm] + H2O [cytosol] -> ADP [cytosol] + Glycine betaine [cytosol] + H+ [cytosol] + Phosphate [cytosol]
   Genes: k141_86_32
   Rhea 32783, 32784; MetaNetX MNXR100314

180. Glycine betaine transport via proton antiport (periplasm)
   Glycine betaine [cytosol] + H+ [periplasm] -> Glycine betaine [periplasm] + H+ [cytosol]

181. Glycine betaine transport via proton symport (periplasm)
   Glycine betaine [periplasm] + H+ [periplasm] -> Glycine betaine [cytosol] + H+ [cytosol]
   Genes: k141_95_117
   MetaNetX MNXR100315

182. Glycine transport in via proton symport (periplasm)
   Glycine [periplasm] + H+ [periplasm] -> Glycine [cytosol] + H+ [cytosol]
   Genes: k141_79_95
   Rhea 28899, 28900; MetaNetX MNXR100368

183. Glycine transport via facillitated diffusion
   Glycine [cytosol] <-> Glycine [periplasm]
   Genes: k141_77_133

184. Glutathione export via ABC system (cytoplasm to periplasm)
   ATP [cytosol] + Reduced glutathione [cytosol] + H2O [cytosol] -> ADP [cytosol] + Reduced glutathione [periplasm] + H+ [cytosol] + Phosphate [cytosol]
   Genes: k141_77_6 or k141_79_74 or (k141_77_6 and k141_79_74) or (k141_77_6 and k141_95_175)
   Rhea 29787, 29788; MetaNetX MNXR100447

185. Reduced glutathione via ABC system (periplasm)
   ATP [cytosol] + Reduced glutathione [periplasm] + H2O [cytosol] -> ADP [cytosol] + Reduced glutathione [cytosol] + H+ [cytosol] + Phosphate [cytosol]
   Genes: (k141_52_110 and k141_52_111 and k141_52_149) or (k141_52_110 and k141_52_111 and k141_52_112 and k141_52_149)
   Rhea 29787, 29788; MetaNetX MNXR100448

186. L-isoleucine transport via ABC system (periplasm)
   ATP [cytosol] + H2O [cytosol] + L-Isoleucine [periplasm] -> ADP [cytosol] + H+ [cytosol] + L-Isoleucine [cytosol] + Phosphate [cytosol]
   Genes: (k141_95_108 and k141_95_110 and k141_95_55) or (k141_95_229 and k141_95_230 and k141_95_231 and k141_95_232)
   Rhea 29819, 29820; MetaNetX MNXR100821

187. L-isoleucine transport out via proton antiport (periplasm)
   H+ [periplasm] + L-Isoleucine [cytosol] -> H+ [cytosol] + L-Isoleucine [periplasm]
   Genes: k141_34_74

188. L-isoleucine reversible transport via proton symport (periplasm)
   H+ [periplasm] + L-Isoleucine [periplasm] -> H+ [cytosol] + L-Isoleucine [cytosol]
   Genes: k141_86_8
   MetaNetX MNXR100822

189. Lactose transport via proton aniport (periplasm)
   H+ [periplasm] + Lactose [cytosol] -> H+ [cytosol] + Lactose [periplasm]
   Rhea 28863, 28864; MetaNetX MNXR101026

190. Lactose transport via proton symport (periplasm)
   H+ [periplasm] + Lactose [periplasm] -> H+ [cytosol] + Lactose [cytosol]
   Genes: k141_95_26
   Rhea 28867, 28868; MetaNetX MNXR101025

191. L-leucine transport via ABC system (periplasm)
   ATP [cytosol] + H2O [cytosol] + L-Leucine [periplasm] -> ADP [cytosol] + H+ [cytosol] + L-Leucine [cytosol] + Phosphate [cytosol]
   Genes: (k141_95_108 and k141_95_110 and k141_95_55) or (k141_95_229 and k141_95_230 and k141_95_231 and k141_95_232)
   Rhea 29807, 29808; MetaNetX MNXR101054

192. L-leucine transport out via proton antiport (periplasm)
   H+ [periplasm] + L-Leucine [cytosol] -> H+ [cytosol] + L-Leucine [periplasm]
   Genes: k141_34_74

193. L-leucine reversible transport via proton symport (periplasm)
   H+ [periplasm] + L-Leucine [periplasm] -> H+ [cytosol] + L-Leucine [cytosol]
   Genes: k141_86_8
   MetaNetX MNXR101055

194. L-methionine transport via ABC system (periplasm)
   ATP [cytosol] + H2O [cytosol] + L-Methionine [periplasm] -> ADP [cytosol] + H+ [cytosol] + L-Methionine [cytosol] + Phosphate [cytosol]
   Genes: (k141_74_7 and k141_74_8) or (k141_74_8 and k141_74_9) or (k141_95_108 and k141_95_110 and k141_95_55)
   Rhea 29779, 29780; MetaNetX MNXR101489

195. L-methionine tranport out via proton antiport (periplasm)
   H+ [periplasm] + L-Methionine [cytosol] -> H+ [cytosol] + L-Methionine [periplasm]
   Genes: k141_34_74

196. Manganese transport in via permease (no H+)
   Manganese [cytosol] -> Manganese [periplasm]
   Genes: k141_77_112

197. Manganese (Mn+2) transport in via proton symport (periplasm)
   H+ [periplasm] + Manganese [periplasm] -> H+ [cytosol] + Manganese [cytosol]
   Genes: k141_66_133 or k141_90_2
   Rhea 29007, 29008; MetaNetX MNXR101681

198. Spermidine transport via ABC system (periplasm), EC 3.6.3.31
   ATP [cytosol] + H2O [cytosol] + Spermidine [periplasm] -> ADP [cytosol] + H+ [cytosol] + Phosphate [cytosol] + Spermidine [cytosol]
   Genes: k141_75_30 or k141_77_85 or (k141_77_85 and k141_94_1)
   Rhea 29999, 30000; MetaNetX MNXR104494

199. Spermidine transport out via proton antiport (periplasm)
   H+ [periplasm] + Spermidine [cytosol] -> H+ [cytosol] + Spermidine [periplasm]
   Rhea 28735, 28736; MetaNetX MNXR104497

200. L-threonine transport via ABC system (periplasm)
   ATP [cytosol] + H2O [cytosol] + L-Threonine [periplasm] -> ADP [cytosol] + H+ [cytosol] + Phosphate [cytosol] + L-Threonine [cytosol]
   Genes: k141_95_229 and k141_95_230 and k141_95_231 and k141_95_232
   MetaNetX MNXR104849

201. L-threonine efflux transport via proton antiport (periplasm)
   H+ [periplasm] + L-Threonine [cytosol] -> H+ [cytosol] + L-Threonine [periplasm]
   Genes: k141_34_70
   Rhea 28995, 28996; MetaNetX MNXR104851

202. L-valine transport via ABC system (periplasm)
   ATP [cytosol] + H2O [cytosol] + L-Valine [periplasm] -> ADP [cytosol] + H+ [cytosol] + Phosphate [cytosol] + L-Valine [cytosol]
   Genes: (k141_95_108 and k141_95_110 and k141_95_55) or (k141_95_229 and k141_95_230 and k141_95_231 and k141_95_232)
   Rhea 29803, 29804; MetaNetX MNXR105187

203. L-valine transport out via proton antiport (periplasm)
   H+ [periplasm] + L-Valine [cytosol] -> H+ [cytosol] + L-Valine [periplasm]
   Genes: k141_34_74

204. L-valine reversible transport via proton symport (periplasm)
   H+ [periplasm] + L-Valine [periplasm] -> H+ [cytosol] + L-Valine [cytosol]
   Genes: k141_86_8
   MetaNetX MNXR105188

Subsystem: Transport, Inner Membrane